Amino sugar and nucleotide sugar metabolism in Gardnerella vaginalis 41V
Subsystem of 907262.3 (emmamglass/bacterialvaginosis_interactions), a genome-scale metabolic model of Gardnerella vaginalis 41V. It holds 11 reactions and 10 genes.
The model file names no subsystems; reactions are grouped by the subsystem or pathway that their identifiers have in BiGG, VMH, KEGG or MetaCyc, so a group may be only a fragment of its pathway.
Gene identifiers with a prefix, such as gvh:HMPREF9231_0227, appear to be sequence matches in KEGG and can belong to other species.

1. UDP-N-acetylmuramate:NADP+ oxidoreductase (rxn02285_c), EC 1.1.1.158, 1.3.1.98
   UDP-MurNAc + NADP <=> UDP-N-acetylglucosamine enolpyruvate + NADPH + H+  (cytosol)
   Genes: gvh:HMPREF9231_0227

2. UDP-N-acetylmuramate:NADP+ oxidoreductase (rxn02284_c), EC 1.1.1.158, 1.3.1.98
   UDP-MurNAc + NAD <=> NADH + H+ + UDP-N-acetylglucosamine enolpyruvate  (cytosol)
   Genes: gvh:HMPREF9231_0227

3. chitobiose N-acetylglucosaminohydrolase (rxn15005_c), EC 3.2.1.52
   Chitobiose + H2O <=> 2 N-Acetyl-beta-D-glucosamine  (cytosol)
   Genes: acel:acsn021_26320 or lbw:C3V36_11690 or gdj:Gdia_1396

4. N-Acetyl-D-glucosamine 6-phosphate 2-epimerase (rxn01506_c), EC 5.1.3.9
   N-Acetyl-D-glucosamine 6-phosphate <=> N-Acetylmannosamine 6-phosphate  (cytosol)
   Genes: gvg:HMPREF0421_20175

5. N-Acetyl-D-glucosamine-6-phosphate amidohydrolase (rxn01484_c), EC 3.5.1.25
   H2O + N-Acetyl-D-glucosamine 6-phosphate <=> Acetate + D-Glucosamine phosphate  (cytosol)
   Genes: gvh:HMPREF9231_0061

6. D-Glucosamine-6-Phosphate Aminohydrolase (Ketol Isomerizing) (rxn15061_c), EC 3.5.99.6
   D-Glucosamine phosphate + H2O <=> NH3 + 6-O-phosphonato-beta-D-fructofuranose  (cytosol)
   Genes: gvh:HMPREF9231_0060

7. Phosphoglucosamine Mutase (rxn32450_c), EC 5.4.2.10
   D-Glucosamine phosphate <=> D-Glucosamine1-phosphate  (cytosol)
   Genes: gvg:HMPREF0421_20430

8. Glucosamine-1-Phosphate N-Acetyltransferase (rxn30020_c), EC 2.3.1.157
   D-Glucosamine1-phosphate + Acetyl-CoA => CoA + H+ + N-Acetyl-D-glucosamine1-phosphate  (cytosol)
   Genes: gvh:HMPREF9231_0599

9. Udp-N-Acetylglucosamine Diphosphorylase (rxn30068_c), EC 2.7.7.23
   N-Acetyl-D-glucosamine1-phosphate + UTP <=> PPi + UDP-N-acetylglucosamine  (cytosol)
   Genes: gvh:HMPREF9231_0599

10. Phosphoenolpyruvate:Udp-N-Acetyl-D-Glucosamine 1-Carboxyvinyl-Transferase (rxn00461_c), EC 2.5.1.7
   UDP-N-acetylglucosamine + Phosphoenolpyruvate => UDP-N-acetylglucosamine enolpyruvate + Phosphate  (cytosol)
   Genes: gvh:HMPREF9231_1225

11. UDP-N-acetyl-D-glucosamine 2-epimerase (rxn00297_c), EC 5.1.3.14
   UDP-N-acetylglucosamine <=> UDP-N-acetyl-D-mannosamine  (cytosol)